Comamonas testosteroni S28 (Dengtongchu/Genome-metabolic-model): Alternate Carbon, Ascorbate and Aldarate Metabolism
Organism: Comamonas testosteroni
5 reactions and 2 genes.
The model file names no subsystems; reactions are grouped by the subsystem or pathway that their identifiers have in BiGG, VMH, KEGG or MetaCyc, so a group may be only a fragment of its pathway.

1. 5 dehydro 4 deoxyglucarate dehydratase   decarboxylating (5DH4DGLCD)
   5-Dehydro-4-deoxy-D-glucarate + H+ => 2 5 Dioxopentanoate + CO2 + H2O  (cytosol)
   Genes: NODE_3_length_556837_cov_78_686159_4

2. Ketoglutarate semialdehyde dehydrogenase (DOPDH)
   2 5 Dioxopentanoate + H2O + NADP+ <=> 2-Oxoglutarate + 2 H+ + NADPH  (cytosol)

3. 2 5 diketo D gluconate reductase (DKGLCNR3)
   2,5-diketo-D-gluconate + H+ + NADPH => 2-Dehydro-D-gluconate + NADP+  (cytosol)
   Genes: NODE_4_length_520246_cov_54_183304_253

4. Galacturonate dehydrogenase (GALURDH)
   D-Galacturonate + H2O + NAD+ <=> D-Galactarate + 2 H+ + NADH  (cytosol)

5. Glucoronate dehydrogenase (GLCURDH)
   D-Glucuronate + H2O + NAD+ <=> D-Glucarate + 2 H+ + NADH  (cytosol)

Genes: NODE_3_length_556837_cov_78_686159_4, NODE_4_length_520246_cov_54_183304_253